ME_matrix_GlcAer_WT (opencobra/cobratoolbox): Transport (part 1 of 35)
Organism: an organism or community that the file does not name
11948 reactions.
The model file names no subsystems; reactions are grouped by the subsystem or pathway that their identifiers have in BiGG, VMH, KEGG or MetaCyc, so a group may be only a fragment of its pathway.

1. 10FTHFt
   10-Formyltetrahydrofolate [extracellular space] -> 10-Formyltetrahydrofolate Closed in the default model.

2. 5MTAt
   5mta -> 5mta [extracellular space] Closed in the default model.

3. ACCOAt
   Acetyl-CoA -> Acetyl-CoA [extracellular space] Closed in the default model.

4. C10H8O5t
   C10H8O5 <-> C10H8O5 [extracellular space]

5. C9H9O4t
   C9H9O4 <-> C9H9O4 [extracellular space]

6. H2Ot_E_matrix
   H2O [extracellular space] -> H2O Closed in the default model.

7. PIt_E_matrix
   Phosphate -> Phosphate [extracellular space] Closed in the default model.

8. RP_L16_FORM2
   MeT_rpL16_cplx -> MeT_L16_inact + RplP_mono [me] + S-Adenosyl-L-homocysteine + H+

9. AHCYSt
   S-Adenosyl-L-homocysteine -> S-Adenosyl-L-homocysteine [extracellular space] Closed in the default model.

10. RP_L33_FORM2
   MeT_rpL33_cplx -> MeT_L33_inact + RpmG_mono [me] + S-Adenosyl-L-homocysteine + H+

11. RP_L7_FORM2
   RimL_rpL7_cplx -> RimL_mono_inact + RplL_mono [ac] + CoA

12. RP_L7/12_FORM
   RplL_mono [ac] + RplL_mono [me] -> rpL7/12

13. RP_L7_FORM4
   MeT_L7/L12_rpL12_cplx -> MeT_L7/L12_inact + RplL_mono [me] + S-Adenosyl-L-homocysteine + H+

14. RP_S11_FORM2
   MeT_rpS11_cplx -> MeT_S11_inact + RpsK_mono [me] + S-Adenosyl-L-homocysteine + H+

15. RP_S12_FORM2
   MeST_rpS12_cplx -> MeST_S12_inact + RpsL_mono [me] + S-Adenosyl-L-homocysteine + ala-L + fe2 + H+

16. Fe(2)xt
   fe2 -> fe2 [extracellular space] Closed in the default model.

17. FE2tex_PhoE[e]_A
   fe2 [extracellular space] + PhoE_mono [extracellular space] -> PhoE_fe2[e]_cplx

18. FE2tex_OmpF[e]_A
   fe2 [extracellular space] + OmpF_mono [extracellular space] -> OmpF_fe2[e]_cplx

19. FE2tex_OmpN[e]_A
   fe2 [extracellular space] + OmpN_mono [extracellular space] -> OmpN_fe2[e]_cplx

20. FE2tex_OmpC[e]_A
   fe2 [extracellular space] + OmpC_mono [extracellular space] -> OmpC_fe2[e]_cplx

21. b0168_ion_BIND
   b0168 [mitochondrion] + 2 fe2 <-> b0168_m_Fe

22. b3287_ion_BIND
   b3287 [mitochondrion] + fe2 <-> b3287_m_Fe

23. FE2t3pp_FieF_A
   FieF_mono + fe2 + H+ [compartment p] -> FieF_fe2_cplx

24. RP_S18_FORM2
   RimI_rps18_cplx -> RimI_mono_inact + RpsR_mono [ac] + CoA

25. RP_S5_FORM2
   RimJ_rps5_cplx -> RimJ_mono_inact + RpsE_mono [ac] + CoA

26. SELNPt
   selnp <-> selnp [extracellular space]

27. THFt
   thf -> thf [extracellular space] Closed in the default model.

28. [4Fe-4S]_FORM
   IscU_dim_[2Fe-2S]2 -> IscU_dim [4Fe-4S] + DM_IscU_dim_[4Fe-4S]_Prot_min_slack + DM_IscU_dim_[4Fe-4S]_Prot_max_slack

29. DM_IscU_dim_[4Fe-4S]
   IscU_dim [4Fe-4S] + DM_IscU_dim_[4Fe-4S]_Prot_min_slack + 100000 DM_IscU_dim_[4Fe-4S]_Prot_max_slack ->

30. b0661_iron_sulfur_BIND1
   IscU_dim [4Fe-4S] + b0661 [mitochondrion] <-> b0661_m_IscU_cplx

31. b0859_iron_sulfur_BIND1
   IscU_dim [4Fe-4S] + b0859 [mitochondrion] <-> b0859_m_IscU_cplx

32. b2785_iron_sulfur_BIND1
   IscU_dim [4Fe-4S] + b2785 [mitochondrion] <-> b2785_m_IscU_cplx

33. adp_exch
   ADP C10H12N5O10P2 -> ADP C10H12N5O10P2 [extracellular space] Closed in the default model.

34. amp_exch
   AMP C10H12N5O7P [extracellular space] -> AMP C10H12N5O7P Closed in the default model.

35. atp_exch
   ATP C10H12N5O13P3 -> ATP C10H12N5O13P3 [extracellular space] Closed in the default model.

36. b0001_maturation1
   Def_mono + Map_mono + b0001 [aa] <-> b0001_def_map_cplx

37. b0001_maturation2
   b0001_def_map_cplx + 2 H2O -> Def_mono_inact + Map_mono_inact + b0001 [mitochondrion] + for + met-L

38. b0001_fold_spon
   b0001 [mitochondrion] -> ThrL_mono

39. b0002_maturation1
   Def_mono + b0002 [aa] <-> b0002_def_cplx

40. b0002_maturation2
   b0002_def_cplx + H2O -> Def_mono_inact + b0002 [mitochondrion] + for

41. b0002_fold_spon
   b0002 [mitochondrion] -> ThrA_mono

42. b0003_maturation1
   Def_mono + Map_mono + b0003 [aa] <-> b0003_def_map_cplx

43. b0003_maturation2
   b0003_def_map_cplx + 2 H2O -> Def_mono_inact + Map_mono_inact + b0003 [mitochondrion] + for + met-L

44. b0003_fold_spon
   b0003 [mitochondrion] -> ThrB_mono

45. b0004_maturation1
   Def_mono + b0004 [aa] <-> b0004_def_cplx

46. b0004_maturation2
   b0004_def_cplx + H2O -> Def_mono_inact + b0004 [mitochondrion] + for

47. b0004_fold_spon
   b0004 [mitochondrion] -> ThrC_mono

48. b0007_maturation1
   Def_mono + Map_mono + b0007 [aa] <-> b0007_def_map_cplx

49. b0007_maturation2
   b0007_def_map_cplx + 2 H2O -> Def_mono_inact + Map_mono_inact + b0007 [mitochondrion] + for + met-L

50. b0007_fold_spon
   b0007 [mitochondrion] -> YaaJ_mono

51. YaaJ_export[p]
   YaaJ_mono -> YaaJ_mono [compartment p]

52. ALAt4pp_YaaJ[p]_A
   ala-L [compartment p] + Sodium [compartment p] + YaaJ_mono [compartment p] -> YaaJ_ala-L[p]_cplx

53. GLYt4pp_YaaJ[p]_A
   gly [compartment p] + Sodium [compartment p] + YaaJ_mono [compartment p] -> YaaJ_gly[p]_cplx

54. DM_YaaJ_mono[p]
   YaaJ_mono [compartment p] + DM_YaaJ_mono[p]_ProtM_min_slack + 100000 DM_YaaJ_mono[p]_ProtM_max_slack ->

55. b0008_maturation1
   Def_mono + Map_mono + b0008 [aa] <-> b0008_def_map_cplx

56. b0008_maturation2
   b0008_def_map_cplx + 2 H2O -> Def_mono_inact + Map_mono_inact + b0008 [mitochondrion] + for + met-L

57. b0008_fold_KJE_1
   DnaJ_dim + DnaK_mono.ATP + b0008 [mitochondrion] <-> b0008_m_DnaKJ_complex

58. b0008_fold_spon
   b0008 [mitochondrion] -> TalB_mono

59. b0014_maturation1
   Def_mono + Map_mono + b0014 [aa] <-> b0014_def_map_cplx

60. b0014_maturation2
   b0014_def_map_cplx + 2 H2O -> Def_mono_inact + Map_mono_inact + b0014 [mitochondrion] + for + met-L

61. b0014_fold_GroEL/ES_1
   GroEL.(7)ADP.cisGroES + 7 ATP C10H12N5O13P3 + b0014 [mitochondrion] + transGroES_hepta -> 7 ADP C10H12N5O10P2 + b0014_m_GroEL.(7)ATP.transGroES + cisGroES_hepta

62. b0014_fold_KJE_1
   DnaJ_dim + DnaK_mono.ATP + b0014 [mitochondrion] <-> b0014_m_DnaKJ_complex

63. b0015_maturation1
   Def_mono + Map_mono + b0015 [aa] <-> b0015_def_map_cplx

64. b0015_maturation2
   b0015_def_map_cplx + 2 H2O -> Def_mono_inact + Map_mono_inact + b0015 [mitochondrion] + for + met-L

65. b0015_ion_BIND
   b0015 [mitochondrion] + 2 zn2 <-> b0015_m_Zn

66. b0019_maturation1
   Def_mono + b0019 [aa] <-> b0019_def_cplx

67. b0019_maturation2
   b0019_def_cplx + H2O -> Def_mono_inact + b0019 [mitochondrion] + for

68. b0019_fold_spon
   b0019 [mitochondrion] -> NhaA_mono

69. NAt3_2pp_NhaA_A
   NhaA_mono + 2 H+ [compartment p] + Sodium -> NhaA_na1_cplx

70. b0023_maturation1
   Def_mono + Map_mono + b0023 [aa] <-> b0023_def_map_cplx

71. b0023_maturation2
   b0023_def_map_cplx + 2 H2O -> Def_mono_inact + Map_mono_inact + b0023 [mitochondrion] + for + met-L

72. b0023_fold_spon
   b0023 [mitochondrion] -> RpsT_mono

73. b0025_maturation1
   Def_mono + Map_mono + b0025 [aa] <-> b0025_def_map_cplx

74. b0025_maturation2
   b0025_def_map_cplx + 2 H2O -> Def_mono_inact + Map_mono_inact + b0025 [mitochondrion] + for + met-L

75. b0025_fold_spon
   b0025 [mitochondrion] -> RibF_mono

76. b0026_maturation1
   Def_mono + Map_mono + b0026 [aa] <-> b0026_def_map_cplx

77. b0026_maturation2
   b0026_def_map_cplx + 2 H2O -> Def_mono_inact + Map_mono_inact + b0026 [mitochondrion] + for + met-L

78. b0026_ion_BIND
   b0026 [mitochondrion] + 2 zn2 <-> b0026_m_Zn

79. b0027_maturation1
   Def_mono + Map_mono + b0027 [aa] <-> b0027_def_map_cplx

80. b0027_maturation2
   b0027_def_map_cplx + 2 H2O -> Def_mono_inact + Map_mono_inact + b0027 [mitochondrion] + for + met-L

81. b0027_fold_spon
   b0027 [mitochondrion] -> LspA_mono

82. b0028_maturation1
   Def_mono + Map_mono + b0028 [aa] <-> b0028_def_map_cplx

83. b0028_maturation2
   b0028_def_map_cplx + 2 H2O -> Def_mono_inact + Map_mono_inact + b0028 [mitochondrion] + for + met-L

84. b0028_fold_spon
   b0028 [mitochondrion] -> FkpB_mono

85. b0029_maturation1
   Def_mono + Map_mono + b0029 [aa] <-> b0029_def_map_cplx

86. b0029_maturation2
   b0029_def_map_cplx + 2 H2O -> Def_mono_inact + Map_mono_inact + b0029 [mitochondrion] + for + met-L

87. b0029_fold_spon
   b0029 [mitochondrion] -> IspH_mono

88. b0030_maturation1
   Def_mono + Map_mono + b0030 [aa] <-> b0030_def_map_cplx

89. b0030_maturation2
   b0030_def_map_cplx + 2 H2O -> Def_mono_inact + Map_mono_inact + b0030 [mitochondrion] + for + met-L

90. b0030_fold_spon
   b0030 [mitochondrion] -> RihC_mono

91. b0031_maturation1
   Def_mono + Map_mono + b0031 [aa] <-> b0031_def_map_cplx

92. b0031_maturation2
   b0031_def_map_cplx + 2 H2O -> Def_mono_inact + Map_mono_inact + b0031 [mitochondrion] + for + met-L

93. b0031_fold_spon
   b0031 [mitochondrion] -> DapB_mono

94. b0032_maturation1
   Def_mono + b0032 [aa] <-> b0032_def_cplx

95. b0032_maturation2
   b0032_def_cplx + H2O -> Def_mono_inact + b0032 [mitochondrion] + for

96. b0032_fold_KJE_1
   DnaJ_dim + DnaK_mono.ATP + b0032 [mitochondrion] <-> b0032_m_DnaKJ_complex

97. b0032_fold_spon
   b0032 [mitochondrion] -> CarA_mono

98. b0033_maturation1
   Def_mono + Map_mono + b0033 [aa] <-> b0033_def_map_cplx

99. b0033_maturation2
   b0033_def_map_cplx + 2 H2O -> Def_mono_inact + Map_mono_inact + b0033 [mitochondrion] + for + met-L

100. b0033_fold_KJE_1
   DnaJ_dim + DnaK_mono.ATP + b0033 [mitochondrion] <-> b0033_m_DnaKJ_complex

101. b0033_fold_spon
   b0033 [mitochondrion] -> CarB_mono

102. b0035_maturation1
   Def_mono + Map_mono + b0035 [aa] <-> b0035_def_map_cplx

103. b0035_maturation2
   b0035_def_map_cplx + 2 H2O -> Def_mono_inact + Map_mono_inact + b0035 [mitochondrion] + for + met-L

104. b0035_fold_spon
   b0035 [mitochondrion] -> CaiE_mono

105. b0036_maturation1
   Def_mono + Map_mono + b0036 [aa] <-> b0036_def_map_cplx

106. b0036_maturation2
   b0036_def_map_cplx + 2 H2O -> Def_mono_inact + Map_mono_inact + b0036 [mitochondrion] + for + met-L

107. b0036_fold_spon
   b0036 [mitochondrion] -> CaiD_mono

108. b0037_maturation1
   Def_mono + b0037 [aa] <-> b0037_def_cplx

109. b0037_maturation2
   b0037_def_cplx + 2 H2O -> Def_mono_inact + b0037 [mitochondrion] + for + met-L

110. b0037_fold_spon
   b0037 [mitochondrion] -> CaiC_mono

111. b0038_maturation1
   Def_mono + b0038 [aa] <-> b0038_def_cplx

112. b0038_maturation2
   b0038_def_cplx + H2O -> Def_mono_inact + b0038 [mitochondrion] + for

113. b0038_fold_spon
   b0038 [mitochondrion] -> CaiB_mono

114. b0039_maturation1
   Def_mono + b0039 [aa] <-> b0039_def_cplx

115. b0039_maturation2
   b0039_def_cplx + H2O -> Def_mono_inact + b0039 [mitochondrion] + for

116. b0039_fold_spon
   b0039 [mitochondrion] -> CaiA_mono

117. b0040_maturation1
   Def_mono + Map_mono + b0040 [aa] <-> b0040_def_map_cplx

118. b0040_maturation2
   b0040_def_map_cplx + 2 H2O -> Def_mono_inact + Map_mono_inact + b0040 [mitochondrion] + for + met-L

119. b0040_fold_spon
   b0040 [mitochondrion] -> CaiT_mono

120. CRNt7pp_CaiT_A
   CaiT_mono + crn [compartment p] + Gamma-butyrobetaine -> CaiT_gbbtn_cplx

121. CRNt8pp_CaiT_A
   CaiT_mono + crn-D + crn [compartment p] -> CaiT_crn-D_cplx

122. b0046_maturation1
   Def_mono + Map_mono + b0046 [aa] <-> b0046_def_map_cplx

123. b0046_maturation2
   b0046_def_map_cplx + 2 H2O -> Def_mono_inact + Map_mono_inact + b0046 [mitochondrion] + for + met-L

124. b0046_fold_spon
   b0046 [mitochondrion] -> KefF_mono

125. b0047_maturation1
   Def_mono + Map_mono + b0047 [aa] <-> b0047_def_map_cplx

126. b0047_maturation2
   b0047_def_map_cplx + 2 H2O -> Def_mono_inact + Map_mono_inact + b0047 [mitochondrion] + for + met-L

127. b0047_fold_spon
   b0047 [mitochondrion] -> KefC_mono

128. Kt3pp_KefC_A
   KefC_mono + H+ [compartment p] + k -> KefC_k_cplx

129. b0048_maturation1
   Def_mono + b0048 [aa] <-> b0048_def_cplx

130. b0048_maturation2
   b0048_def_cplx + H2O -> Def_mono_inact + b0048 [mitochondrion] + for

131. b0048_fold_spon
   b0048 [mitochondrion] -> FolA_mono

132. b0049_maturation1
   Def_mono + Map_mono + b0049 [aa] <-> b0049_def_map_cplx

133. b0049_maturation2
   b0049_def_map_cplx + 2 H2O -> Def_mono_inact + Map_mono_inact + b0049 [mitochondrion] + for + met-L

134. b0049_fold_spon
   b0049 [mitochondrion] -> ApaH_mono

135. b0050_maturation1
   Def_mono + Map_mono + b0050 [aa] <-> b0050_def_map_cplx

136. b0050_maturation2
   b0050_def_map_cplx + 2 H2O -> Def_mono_inact + Map_mono_inact + b0050 [mitochondrion] + for + met-L

137. b0050_fold_spon
   b0050 [mitochondrion] -> ApaG_mono

138. b0051_maturation1
   Def_mono + Map_mono + b0051 [aa] <-> b0051_def_map_cplx

139. b0051_maturation2
   b0051_def_map_cplx + 2 H2O -> Def_mono_inact + Map_mono_inact + b0051 [mitochondrion] + for + met-L

140. b0051_fold_spon
   b0051 [mitochondrion] -> KsgA_mono

141. b0052_maturation1
   Def_mono + Map_mono + b0052 [aa] <-> b0052_def_map_cplx

142. b0052_maturation2
   b0052_def_map_cplx + 2 H2O -> Def_mono_inact + Map_mono_inact + b0052 [mitochondrion] + for + met-L

143. b0052_fold_spon
   b0052 [mitochondrion] -> PdxA_mono

144. b0053_fold_spon
   b0053 [mitochondrion] -> SurA_mono

145. b0053_maturation1
   Def_mono + b0053 [aa] <-> b0053_def_cplx

146. b0054_fold_spon
   b0054 [mitochondrion] -> Imp_mono

147. b0054_maturation1
   Def_mono + Map_mono + b0054 [aa] <-> b0054_def_map_cplx

148. b0058_maturation1
   Def_mono + Map_mono + b0058 [aa] <-> b0058_def_map_cplx

149. b0058_maturation2
   b0058_def_map_cplx + 2 H2O -> Def_mono_inact + Map_mono_inact + b0058 [mitochondrion] + for + met-L

150. b0058_fold_spon
   b0058 [mitochondrion] -> RluA_mono

151. b0059_maturation1
   Def_mono + Map_mono + b0059 [aa] <-> b0059_def_map_cplx

152. b0059_maturation2
   b0059_def_map_cplx + 2 H2O -> Def_mono_inact + Map_mono_inact + b0059 [mitochondrion] + for + met-L

153. b0059_fold_KJE_1
   DnaJ_dim + DnaK_mono.ATP + b0059 [mitochondrion] <-> b0059_m_DnaKJ_complex

154. b0059_fold_spon
   b0059 [mitochondrion] -> HepA_mono

155. b0061_maturation1
   Def_mono + Map_mono + b0061 [aa] <-> b0061_def_map_cplx

156. b0061_maturation2
   b0061_def_map_cplx + 2 H2O -> Def_mono_inact + Map_mono_inact + b0061 [mitochondrion] + for + met-L

157. b0061_fold_GroEL/ES_1
   GroEL.(7)ADP.cisGroES + 7 ATP C10H12N5O13P3 + b0061 [mitochondrion] + transGroES_hepta -> 7 ADP C10H12N5O10P2 + b0061_m_GroEL.(7)ATP.transGroES + cisGroES_hepta

158. b0061_fold_KJE_1
   DnaJ_dim + DnaK_mono.ATP + b0061 [mitochondrion] <-> b0061_m_DnaKJ_complex

159. b0062_maturation1
   Def_mono + Map_mono + b0062 [aa] <-> b0062_def_map_cplx

160. b0062_maturation2
   b0062_def_map_cplx + 2 H2O -> Def_mono_inact + Map_mono_inact + b0062 [mitochondrion] + for + met-L

161. b0062_fold_GroEL/ES_1
   GroEL.(7)ADP.cisGroES + 7 ATP C10H12N5O13P3 + b0062 [mitochondrion] + transGroES_hepta -> 7 ADP C10H12N5O10P2 + b0062_m_GroEL.(7)ATP.transGroES + cisGroES_hepta

162. b0063_maturation1
   Def_mono + Map_mono + b0063 [aa] <-> b0063_def_map_cplx

163. b0063_maturation2
   b0063_def_map_cplx + 2 H2O -> Def_mono_inact + Map_mono_inact + b0063 [mitochondrion] + for + met-L

164. b0063_fold_spon
   b0063 [mitochondrion] -> AraB_mono

165. b0066_maturation1
   Def_mono + Map_mono + b0066 [aa] <-> b0066_def_map_cplx

166. b0066_maturation2
   b0066_def_map_cplx + 2 H2O -> Def_mono_inact + Map_mono_inact + b0066 [mitochondrion] + for + met-L

167. b0066_fold_spon
   b0066 [mitochondrion] -> ThiQ_mono

168. b0067_maturation1
   Def_mono + Map_mono + b0067 [aa] <-> b0067_def_map_cplx

169. b0067_maturation2
   b0067_def_map_cplx + 2 H2O -> Def_mono_inact + Map_mono_inact + b0067 [mitochondrion] + for + met-L

170. b0067_fold_spon
   b0067 [mitochondrion] -> ThiP_mono

171. b0068_fold_spon
   b0068 [mitochondrion] -> TbpA_mono

172. b0068_maturation1
   Def_mono + Map_mono + b0068 [aa] <-> b0068_def_map_cplx

173. b0069_maturation1
   Def_mono + Map_mono + b0069 [aa] <-> b0069_def_map_cplx

174. b0069_maturation2
   b0069_def_map_cplx + 2 H2O -> Def_mono_inact + Map_mono_inact + b0069 [mitochondrion] + for + met-L

175. b0069_fold_spon
   b0069 [mitochondrion] -> SgrR_mono

176. b0070_maturation1
   Def_mono + Map_mono + b0070 [aa] <-> b0070_def_map_cplx

177. b0070_maturation2
   b0070_def_map_cplx + 2 H2O -> Def_mono_inact + Map_mono_inact + b0070 [mitochondrion] + for + met-L

178. b0070_fold_spon
   b0070 [mitochondrion] -> SetA_mono

179. LCTSt3ipp_SetA_A
   SetA_mono + H+ [compartment p] + lcts -> SetA_lcts_cplx

180. b0071_maturation1
   Def_mono + Map_mono + b0071 [aa] <-> b0071_def_map_cplx

181. b0071_maturation2
   b0071_def_map_cplx + 2 H2O -> Def_mono_inact + Map_mono_inact + b0071 [mitochondrion] + for + met-L

182. b0071_fold_spon
   b0071 [mitochondrion] -> LeuD_mono

183. b0072_maturation1
   Def_mono + Map_mono + b0072 [aa] <-> b0072_def_map_cplx

184. b0072_maturation2
   b0072_def_map_cplx + 2 H2O -> Def_mono_inact + Map_mono_inact + b0072 [mitochondrion] + for + met-L

185. b0072_fold_spon
   b0072 [mitochondrion] -> LeuC_mono

186. b0073_maturation1
   Def_mono + Map_mono + b0073 [aa] <-> b0073_def_map_cplx

187. b0073_maturation2
   b0073_def_map_cplx + 2 H2O -> Def_mono_inact + Map_mono_inact + b0073 [mitochondrion] + for + met-L

188. b0073_fold_spon
   b0073 [mitochondrion] -> LeuB_mono

189. b0074_maturation1
   Def_mono + Map_mono + b0074 [aa] <-> b0074_def_map_cplx

190. b0074_maturation2
   b0074_def_map_cplx + 2 H2O -> Def_mono_inact + Map_mono_inact + b0074 [mitochondrion] + for + met-L

191. b0074_fold_spon
   b0074 [mitochondrion] -> LeuA_mono

192. b0075_maturation1
   Def_mono + Map_mono + b0075 [aa] <-> b0075_def_map_cplx

193. b0075_maturation2
   b0075_def_map_cplx + 2 H2O -> Def_mono_inact + Map_mono_inact + b0075 [mitochondrion] + for + met-L

194. b0075_fold_spon
   b0075 [mitochondrion] -> LeuL_mono

195. b0077_maturation1
   Def_mono + b0077 [aa] <-> b0077_def_cplx

196. b0077_maturation2
   b0077_def_cplx + H2O -> Def_mono_inact + b0077 [mitochondrion] + for

197. b0077_fold_spon
   b0077 [mitochondrion] -> IlvI_mono

198. b0078_maturation1
   Def_mono + Map_mono + b0078 [aa] <-> b0078_def_map_cplx

199. b0078_maturation2
   b0078_def_map_cplx + 2 H2O -> Def_mono_inact + Map_mono_inact + b0078 [mitochondrion] + for + met-L

200. b0078_fold_spon
   b0078 [mitochondrion] -> IlvH_mono

201. b0081_maturation1
   Def_mono + Map_mono + b0081 [aa] <-> b0081_def_map_cplx

202. b0081_maturation2
   b0081_def_map_cplx + 2 H2O -> Def_mono_inact + Map_mono_inact + b0081 [mitochondrion] + for + met-L

203. b0081_fold_spon
   b0081 [mitochondrion] -> MraZ_mono

204. b0082_maturation1
   Def_mono + b0082 [aa] <-> b0082_def_cplx

205. b0082_maturation2
   b0082_def_cplx + H2O -> Def_mono_inact + b0082 [mitochondrion] + for

206. b0082_fold_spon
   b0082 [mitochondrion] -> MraW_mono

207. b0083_maturation1
   Def_mono + Map_mono + b0083 [aa] <-> b0083_def_map_cplx

208. b0083_maturation2
   b0083_def_map_cplx + 2 H2O -> Def_mono_inact + Map_mono_inact + b0083 [mitochondrion] + for + met-L

209. b0083_fold_spon
   b0083 [mitochondrion] -> FtsL_mono

210. b0084_maturation1
   Def_mono + Map_mono + b0084 [aa] <-> b0084_def_map_cplx

211. b0084_maturation2
   b0084_def_map_cplx + 2 H2O -> Def_mono_inact + Map_mono_inact + b0084 [mitochondrion] + for + met-L

212. b0084_fold_spon
   b0084 [mitochondrion] -> FtsI_mono

213. FtsI_export[p]
   FtsI_mono -> FtsI_mono [compartment p]

214. MCTP1App_FtsI[p]_A
   Two linked disacharide pentapeptide murein units (uncrosslinked, middle of chain) [compartment p] + FtsI_mono [compartment p] -> FtsI_murein5p5p[p]_cplx

215. MCTP2App_FtsI[p]_A
   Three linked disacharide pentapeptide murein units (uncrosslinked, middle of chain) [compartment p] + FtsI_mono [compartment p] -> FtsI_murein5p5p5p[p]_cplx

216. DM_FtsI_mono[p]
   FtsI_mono [compartment p] + DM_FtsI_mono[p]_ProtM_min_slack + 100000 DM_FtsI_mono[p]_ProtM_max_slack ->

217. b0085_maturation1
   Def_mono + Map_mono + b0085 [aa] <-> b0085_def_map_cplx

218. b0085_maturation2
   b0085_def_map_cplx + 2 H2O -> Def_mono_inact + Map_mono_inact + b0085 [mitochondrion] + for + met-L

219. b0085_fold_spon
   b0085 [mitochondrion] -> MurE_mono

220. b0086_maturation1
   Def_mono + b0086 [aa] <-> b0086_def_cplx

221. b0086_maturation2
   b0086_def_cplx + H2O -> Def_mono_inact + b0086 [mitochondrion] + for

222. b0086_fold_spon
   b0086 [mitochondrion] -> MurF_mono

223. b0087_maturation1
   Def_mono + Map_mono + b0087 [aa] <-> b0087_def_map_cplx

224. b0087_maturation2
   b0087_def_map_cplx + 2 H2O -> Def_mono_inact + Map_mono_inact + b0087 [mitochondrion] + for + met-L

225. b0087_fold_spon
   b0087 [mitochondrion] -> MraY_mono

226. b0088_maturation1
   Def_mono + Map_mono + b0088 [aa] <-> b0088_def_map_cplx

227. b0088_maturation2
   b0088_def_map_cplx + 2 H2O -> Def_mono_inact + Map_mono_inact + b0088 [mitochondrion] + for + met-L

228. b0088_fold_spon
   b0088 [mitochondrion] -> MurD_mono

229. b0089_maturation1
   Def_mono + Map_mono + b0089 [aa] <-> b0089_def_map_cplx

230. b0089_maturation2
   b0089_def_map_cplx + 2 H2O -> Def_mono_inact + Map_mono_inact + b0089 [mitochondrion] + for + met-L

231. b0089_fold_spon
   b0089 [mitochondrion] -> FtsW_mono

232. b0090_maturation1
   Def_mono + Map_mono + b0090 [aa] <-> b0090_def_map_cplx

233. b0090_maturation2
   b0090_def_map_cplx + 2 H2O -> Def_mono_inact + Map_mono_inact + b0090 [mitochondrion] + for + met-L

234. b0090_fold_spon
   b0090 [mitochondrion] -> MurG_mono

235. b0091_maturation1
   Def_mono + b0091 [aa] <-> b0091_def_cplx

236. b0091_maturation2
   b0091_def_cplx + H2O -> Def_mono_inact + b0091 [mitochondrion] + for

237. b0091_fold_spon
   b0091 [mitochondrion] -> MurC_mono

238. b0092_maturation1
   Def_mono + Map_mono + b0092 [aa] <-> b0092_def_map_cplx

239. b0092_maturation2
   b0092_def_map_cplx + 2 H2O -> Def_mono_inact + Map_mono_inact + b0092 [mitochondrion] + for + met-L

240. b0092_fold_spon
   b0092 [mitochondrion] -> DdlB_mono

241. b0093_maturation1
   Def_mono + Map_mono + b0093 [aa] <-> b0093_def_map_cplx

242. b0093_maturation2
   b0093_def_map_cplx + 2 H2O -> Def_mono_inact + Map_mono_inact + b0093 [mitochondrion] + for + met-L

243. b0093_fold_spon
   b0093 [mitochondrion] -> FtsQ_mono

244. b0094_maturation1
   Def_mono + Map_mono + b0094 [aa] <-> b0094_def_map_cplx

245. b0094_maturation2
   b0094_def_map_cplx + 2 H2O -> Def_mono_inact + Map_mono_inact + b0094 [mitochondrion] + for + met-L

246. b0094_fold_spon
   b0094 [mitochondrion] -> FtsA_mono

247. b0095_maturation1
   Def_mono + b0095 [aa] <-> b0095_def_cplx

248. b0095_maturation2
   b0095_def_cplx + H2O -> Def_mono_inact + b0095 [mitochondrion] + for

249. b0095_fold_KJE_1
   DnaJ_dim + DnaK_mono.ATP + b0095 [mitochondrion] <-> b0095_m_DnaKJ_complex

250. b0095_fold_spon
   b0095 [mitochondrion] -> FtsZ_mono

251. b0096_maturation1
   Def_mono + b0096 [aa] <-> b0096_def_cplx

252. b0096_maturation2
   b0096_def_cplx + H2O -> Def_mono_inact + b0096 [mitochondrion] + for

253. b0096_fold_spon
   b0096 [mitochondrion] -> LpxC_mono

254. b0097_fold_spon
   b0097 [mitochondrion] -> SecM_mono

255. b0097_maturation1
   Def_mono + Map_mono + b0097 [aa] <-> b0097_def_map_cplx

256. b0098_maturation1
   Def_mono + b0098 [aa] <-> b0098_def_cplx

257. b0098_maturation2
   b0098_def_cplx + 2 H2O -> Def_mono_inact + b0098 [mitochondrion] + for + gln-L

258. b0098_fold_spon
   b0098 [mitochondrion] -> SecA_mono

259. b0099_maturation1
   Def_mono + b0099 [aa] <-> b0099_def_cplx

260. b0099_maturation2
   b0099_def_cplx + H2O -> Def_mono_inact + b0099 [mitochondrion] + for

261. b0099_fold_spon
   b0099 [mitochondrion] -> MutT_mono

262. b0101_fold_spon
   b0101 [mitochondrion] -> YacG_mono

263. b0101_maturation1
   Def_mono + Map_mono + b0101 [aa] <-> b0101_def_map_cplx

264. b0102_maturation1
   Def_mono + Map_mono + b0102 [aa] <-> b0102_def_map_cplx

265. b0102_maturation2
   b0102_def_map_cplx + 2 H2O -> Def_mono_inact + Map_mono_inact + b0102 [mitochondrion] + for + met-L

266. b0102_fold_spon
   b0102 [mitochondrion] -> YacF_mono

267. b0103_maturation1
   Def_mono + Map_mono + b0103 [aa] <-> b0103_def_map_cplx

268. b0103_maturation2
   b0103_def_map_cplx + 2 H2O -> Def_mono_inact + Map_mono_inact + b0103 [mitochondrion] + for + met-L

269. b0103_fold_spon
   b0103 [mitochondrion] -> CoaE_mono

270. b0104_maturation1
   Def_mono + b0104 [aa] <-> b0104_def_cplx

271. b0104_maturation2
   b0104_def_cplx + H2O -> Def_mono_inact + b0104 [mitochondrion] + for

272. b0104_fold_spon
   b0104 [mitochondrion] -> GuaC_mono

273. b0109_maturation1
   Def_mono + Map_mono + b0109 [aa] <-> b0109_def_map_cplx

274. b0109_maturation2
   b0109_def_map_cplx + 2 H2O -> Def_mono_inact + Map_mono_inact + b0109 [mitochondrion] + for + met-L

275. b0109_fold_spon
   b0109 [mitochondrion] -> NadC_mono

276. b0110_maturation1
   Def_mono + Map_mono + b0110 [aa] <-> b0110_def_map_cplx

277. b0110_maturation2
   b0110_def_map_cplx + 2 H2O -> Def_mono_inact + Map_mono_inact + b0110 [mitochondrion] + for + met-L

278. b0110_fold_spon
   b0110 [mitochondrion] -> AmpD_mono

279. b0111_maturation1
   Def_mono + Map_mono + b0111 [aa] <-> b0111_def_map_cplx

280. b0111_maturation2
   b0111_def_map_cplx + 2 H2O -> Def_mono_inact + Map_mono_inact + b0111 [mitochondrion] + for + met-L

281. b0111_fold_spon
   b0111 [mitochondrion] -> AmpE_mono

282. b0112_maturation1
   Def_mono + Map_mono + b0112 [aa] <-> b0112_def_map_cplx

283. b0112_maturation2
   b0112_def_map_cplx + 2 H2O -> Def_mono_inact + Map_mono_inact + b0112 [mitochondrion] + for + met-L

284. b0112_fold_spon
   b0112 [mitochondrion] -> AroP_mono

285. AroP_export[p]
   AroP_mono -> AroP_mono [compartment p]

286. HISt2rpp_AroP[p]_A
   H+ [compartment p] + his-L [compartment p] + AroP_mono [compartment p] -> AroP_his-L[p]_cplx

287. TRPt2rpp_AroP[p]_A
   H+ [compartment p] + trp-L [compartment p] + AroP_mono [compartment p] -> AroP_trp-L[p]_cplx

288. HISt2rpp_AroP[p]_E
   H+ + his-L + AroP_mono [compartment p] -> AroP_his-L_cplx_R

289. PHEt2rpp_AroP[p]_A
   H+ [compartment p] + phe-L [compartment p] + AroP_mono [compartment p] -> AroP_phe-L[p]_cplx

290. PHEt2rpp_AroP[p]_E
   H+ + phe-L + AroP_mono [compartment p] -> AroP_phe-L_cplx_R

291. TRPt2rpp_AroP[p]_E
   H+ + trp-L + AroP_mono [compartment p] -> AroP_trp-L_cplx_R

292. TYRt2rpp_AroP[p]_A
   H+ [compartment p] + tyr-L [compartment p] + AroP_mono [compartment p] -> AroP_tyr-L[p]_cplx

293. TYRt2rpp_AroP[p]_E
   H+ + tyr-L + AroP_mono [compartment p] -> AroP_tyr-L_cplx_R

294. DM_AroP_mono[p]
   AroP_mono [compartment p] + DM_AroP_mono[p]_ProtM_min_slack + 100000 DM_AroP_mono[p]_ProtM_max_slack ->

295. b0113_maturation1
   Def_mono + Map_mono + b0113 [aa] <-> b0113_def_map_cplx

296. b0113_maturation2
   b0113_def_map_cplx + 2 H2O -> Def_mono_inact + Map_mono_inact + b0113 [mitochondrion] + for + met-L

297. b0113_fold_spon
   b0113 [mitochondrion] -> PdhR_mono

298. b0114_maturation1
   Def_mono + Map_mono + b0114 [aa] <-> b0114_def_map_cplx

299. b0114_maturation2
   b0114_def_map_cplx + 2 H2O -> Def_mono_inact + Map_mono_inact + b0114 [mitochondrion] + for + met-L

300. b0114_fold_GroEL/ES_1
   GroEL.(7)ADP.cisGroES + 7 ATP C10H12N5O13P3 + b0114 [mitochondrion] + transGroES_hepta -> 7 ADP C10H12N5O10P2 + b0114_m_GroEL.(7)ATP.transGroES + cisGroES_hepta

301. b0114_fold_KJE_1
   DnaJ_dim + DnaK_mono.ATP + b0114 [mitochondrion] <-> b0114_m_DnaKJ_complex

302. b0114_fold_spon
   b0114 [mitochondrion] -> AceE_mono

303. b0115_maturation1
   Def_mono + Map_mono + b0115 [aa] <-> b0115_def_map_cplx

304. b0115_maturation2
   b0115_def_map_cplx + 2 H2O -> Def_mono_inact + Map_mono_inact + b0115 [mitochondrion] + for + met-L

305. b0115_fold_GroEL/ES_1
   GroEL.(7)ADP.cisGroES + 7 ATP C10H12N5O13P3 + b0115 [mitochondrion] + transGroES_hepta -> 7 ADP C10H12N5O10P2 + b0115_m_GroEL.(7)ATP.transGroES + cisGroES_hepta

306. b0115_fold_KJE_1
   DnaJ_dim + DnaK_mono.ATP + b0115 [mitochondrion] <-> b0115_m_DnaKJ_complex

307. b0115_fold_spon
   b0115 [mitochondrion] -> AceF_mono

308. b0116_maturation1
   Def_mono + Map_mono + b0116 [aa] <-> b0116_def_map_cplx

309. b0116_maturation2
   b0116_def_map_cplx + 2 H2O -> Def_mono_inact + Map_mono_inact + b0116 [mitochondrion] + for + met-L

310. b0116_fold_GroEL/ES_1
   GroEL.(7)ADP.cisGroES + 7 ATP C10H12N5O13P3 + b0116 [mitochondrion] + transGroES_hepta -> 7 ADP C10H12N5O10P2 + b0116_m_GroEL.(7)ATP.transGroES + cisGroES_hepta

311. b0116_fold_KJE_1
   DnaJ_dim + DnaK_mono.ATP + b0116 [mitochondrion] <-> b0116_m_DnaKJ_complex

312. b0116_fold_spon
   b0116 [mitochondrion] -> Lpd_mono

313. b0118_maturation1
   Def_mono + b0118 [aa] <-> b0118_def_cplx

314. b0118_maturation2
   b0118_def_cplx + H2O -> Def_mono_inact + b0118 [mitochondrion] + for

315. b0118_fold_KJE_1
   DnaJ_dim + DnaK_mono.ATP + b0118 [mitochondrion] <-> b0118_m_DnaKJ_complex

316. b0118_fold_spon
   b0118 [mitochondrion] -> AcnB_mono

317. b0120_maturation1
   Def_mono + b0120 [aa] <-> b0120_def_cplx

318. b0120_maturation2
   b0120_def_cplx + H2O -> Def_mono_inact + b0120 [mitochondrion] + for

319. b0120_fold_spon
   b0120 [mitochondrion] -> SpeD_mono

320. b0121_maturation1
   Def_mono + Map_mono + b0121 [aa] <-> b0121_def_map_cplx

321. b0121_maturation2
   b0121_def_map_cplx + 2 H2O -> Def_mono_inact + Map_mono_inact + b0121 [mitochondrion] + for + met-L

322. b0121_fold_spon
   b0121 [mitochondrion] -> SpeE_mono

323. b0122_fold_spon
   b0122 [mitochondrion] -> YacC_mono

324. b0122_maturation1
   Def_mono + Map_mono + b0122 [aa] <-> b0122_def_map_cplx

325. b0123_fold_spon
   b0123 [mitochondrion] -> CueO_mono

326. CueO_export[p]
   CueO_mono -> CueO_mono [compartment p]

327. CU1Opp_CueO[p]_A
   4 Cu+ [compartment p] + 4 H+ [compartment p] + O2 [compartment p] + CueO_mono [compartment p] -> CueO_cu[p]_cplx

328. FEROpp_CueO[p]_A
   4 fe2 [compartment p] + 4 H+ [compartment p] + O2 [compartment p] + CueO_mono [compartment p] -> CueO_fe2[p]_cplx

329. DM_CueO_mono[p]
   CueO_mono [compartment p] + DM_CueO_mono[p]_ProtM_min_slack + 100000 DM_CueO_mono[p]_ProtM_max_slack ->

330. b0123_maturation1
   Def_mono + Map_mono + b0123 [aa] <-> b0123_def_map_cplx

331. b0124_maturation1
   Def_mono + b0124 [aa] <-> b0124_def_cplx

332. b0124_maturation2
   b0124_def_cplx + H2O -> Def_mono_inact + b0124 [mitochondrion] + for

333. b0124_fold_spon
   b0124 [mitochondrion] -> Gcd_mono

334. Gcd_export[p]
   Gcd_mono -> Gcd_mono [compartment p]

335. GLCDpp_Gcd[p]_A
   glc-D [compartment p] + H2O [compartment p] + q8 + Gcd_mono [compartment p] -> Gcd_glc-D[p]_cplx

336. DM_Gcd_mono[p]
   Gcd_mono [compartment p] + DM_Gcd_mono[p]_ProtM_min_slack + 100000 DM_Gcd_mono[p]_ProtM_max_slack ->

337. b0125_maturation1
   Def_mono + Map_mono + b0125 [aa] <-> b0125_def_map_cplx

338. b0125_maturation2
   b0125_def_map_cplx + 2 H2O -> Def_mono_inact + Map_mono_inact + b0125 [mitochondrion] + for + met-L

339. b0125_fold_spon
   b0125 [mitochondrion] -> Hpt_mono

340. b0126_maturation1
   Def_mono + Map_mono + b0126 [aa] <-> b0126_def_map_cplx

341. b0126_maturation2
   b0126_def_map_cplx + 2 H2O -> Def_mono_inact + Map_mono_inact + b0126 [mitochondrion] + for + met-L

342. b0126_fold_spon
   b0126 [mitochondrion] -> Can_mono

343. b0131_maturation1
   Def_mono + b0131 [aa] <-> b0131_def_cplx

344. b0131_maturation2
   b0131_def_cplx + H2O -> Def_mono_inact + b0131 [mitochondrion] + for

345. b0131_fold_spon
   b0131 [mitochondrion] -> PanD_mono

346. b0133_maturation1
   Def_mono + Map_mono + b0133 [aa] <-> b0133_def_map_cplx

347. b0133_maturation2
   b0133_def_map_cplx + 2 H2O -> Def_mono_inact + Map_mono_inact + b0133 [mitochondrion] + for + met-L

348. b0133_fold_spon
   b0133 [mitochondrion] -> PanC_mono

349. b0134_maturation1
   Def_mono + b0134 [aa] <-> b0134_def_cplx

350. b0134_maturation2
   b0134_def_cplx + H2O -> Def_mono_inact + b0134 [mitochondrion] + for

351. b0134_fold_GroEL/ES_1
   GroEL.(7)ADP.cisGroES + 7 ATP C10H12N5O13P3 + b0134 [mitochondrion] + transGroES_hepta -> 7 ADP C10H12N5O10P2 + b0134_m_GroEL.(7)ATP.transGroES + cisGroES_hepta

352. b0134_fold_KJE_1
   DnaJ_dim + DnaK_mono.ATP + b0134 [mitochondrion] <-> b0134_m_DnaKJ_complex

353. b0134_fold_spon
   b0134 [mitochondrion] -> PanB_mono

354. b0142_maturation1
   Def_mono + Map_mono + b0142 [aa] <-> b0142_def_map_cplx

355. b0142_maturation2
   b0142_def_map_cplx + 2 H2O -> Def_mono_inact + Map_mono_inact + b0142 [mitochondrion] + for + met-L

356. b0142_fold_spon
   b0142 [mitochondrion] -> FolK_mono

357. b0143_maturation1
   Def_mono + Map_mono + b0143 [aa] <-> b0143_def_map_cplx

358. b0143_maturation2
   b0143_def_map_cplx + 2 H2O -> Def_mono_inact + Map_mono_inact + b0143 [mitochondrion] + for + met-L

359. b0143_fold_GroEL/ES_1
   GroEL.(7)ADP.cisGroES + 7 ATP C10H12N5O13P3 + b0143 [mitochondrion] + transGroES_hepta -> 7 ADP C10H12N5O10P2 + b0143_m_GroEL.(7)ATP.transGroES + cisGroES_hepta

360. b0143_fold_KJE_1
   DnaJ_dim + DnaK_mono.ATP + b0143 [mitochondrion] <-> b0143_m_DnaKJ_complex

361. b0144_fold_GroEL/ES_1
   GroEL.(7)ADP.cisGroES + 7 ATP C10H12N5O13P3 + b0144 [mitochondrion] + transGroES_hepta -> 7 ADP C10H12N5O10P2 + b0144_m_GroEL.(7)ATP.transGroES + cisGroES_hepta

362. b0144_fold_KJE_1
   DnaJ_dim + DnaK_mono.ATP + b0144 [mitochondrion] <-> b0144_m_DnaKJ_complex

363. b0144_maturation1
   Def_mono + Map_mono + b0144 [aa] <-> b0144_def_map_cplx

364. b0149_maturation1
   Def_mono + Map_mono + b0149 [aa] <-> b0149_def_map_cplx

365. b0149_maturation2
   b0149_def_map_cplx + 2 H2O -> Def_mono_inact + Map_mono_inact + b0149 [mitochondrion] + for + met-L

366. b0149_fold_spon
   b0149 [mitochondrion] -> MrcB_mono

367. MPTG2_MrcB_A
   MrcB_mono + Two linked disacharide pentapeptide murein units (uncrosslinked, middle of chain) [compartment p] + Undecaprenyl-diphospho-N-acetylmuramoyl-(N-acetylglucosamine)-L-ala-D-glu-meso-2,6-diaminopimeloyl-D-ala-D-ala -> MrcB_uaagmda_cplx_2

368. MrcB_export[p]
   MrcB_mono -> MrcB_mono [compartment p]

369. MCTP1Bpp_MrcB[p]_A
   Two linked disacharide pentapeptide murein units (uncrosslinked, middle of chain) [compartment p] + MrcB_mono [compartment p] -> MrcB_murein5p5p[p]_cplx_2

370. MCTP1App_MrcB[p]_A
   Two linked disacharide pentapeptide murein units (uncrosslinked, middle of chain) [compartment p] + MrcB_mono [compartment p] -> MrcB_murein5p5p[p]_cplx

371. MCTP2App_MrcB[p]_A
   Three linked disacharide pentapeptide murein units (uncrosslinked, middle of chain) [compartment p] + MrcB_mono [compartment p] -> MrcB_murein5p5p5p[p]_cplx

372. DM_MrcB_mono[p]
   MrcB_mono [compartment p] + DM_MrcB_mono[p]_ProtM_min_slack + 100000 DM_MrcB_mono[p]_ProtM_max_slack ->

373. b0150_fold_spon
   b0150 [mitochondrion] -> FhuA_mono

374. b0150_maturation1
   Def_mono + Map_mono + b0150 [aa] <-> b0150_def_map_cplx

375. b0151_maturation1
   Def_mono + Map_mono + b0151 [aa] <-> b0151_def_map_cplx

376. b0151_maturation2
   b0151_def_map_cplx + 2 H2O -> Def_mono_inact + Map_mono_inact + b0151 [mitochondrion] + for + met-L

377. b0151_fold_spon
   b0151 [mitochondrion] -> FhuC_mono

378. b0152_fold_spon
   b0152 [mitochondrion] -> FhuD_mono

379. b0152_maturation1
   Def_mono + Map_mono + b0152 [aa] <-> b0152_def_map_cplx

380. b0153_maturation1
   Def_mono + Map_mono + b0153 [aa] <-> b0153_def_map_cplx

381. b0153_maturation2
   b0153_def_map_cplx + 2 H2O -> Def_mono_inact + Map_mono_inact + b0153 [mitochondrion] + for + met-L

382. b0153_fold_spon
   b0153 [mitochondrion] -> FhuB_mono

383. b0154_maturation1
   Def_mono + Map_mono + b0154 [aa] <-> b0154_def_map_cplx

384. b0154_maturation2
   b0154_def_map_cplx + 2 H2O -> Def_mono_inact + Map_mono_inact + b0154 [mitochondrion] + for + met-L

385. b0154_fold_GroEL/ES_1
   GroEL.(7)ADP.cisGroES + 7 ATP C10H12N5O13P3 + b0154 [mitochondrion] + transGroES_hepta -> 7 ADP C10H12N5O10P2 + b0154_m_GroEL.(7)ATP.transGroES + cisGroES_hepta

386. b0154_fold_KJE_1
   DnaJ_dim + DnaK_mono.ATP + b0154 [mitochondrion] <-> b0154_m_DnaKJ_complex

387. b0155_maturation1
   Def_mono + Map_mono + b0155 [aa] <-> b0155_def_map_cplx

388. b0155_maturation2
   b0155_def_map_cplx + 2 H2O -> Def_mono_inact + Map_mono_inact + b0155 [mitochondrion] + for + met-L

389. b0155_fold_spon
   b0155 [mitochondrion] -> ClcA_mono

390. ClcA_export[p]
   ClcA_mono -> ClcA_mono [compartment p]

391. CLt3_2pp_ClcA[p]_A
   H+ + 2 cl [compartment p] + ClcA_mono [compartment p] -> ClcA_cl[p]_cplx

392. DM_ClcA_mono[p]
   ClcA_mono [compartment p] + DM_ClcA_mono[p]_ProtM_min_slack + 100000 DM_ClcA_mono[p]_ProtM_max_slack ->

393. b0157_maturation1
   Def_mono + Map_mono + b0157 [aa] <-> b0157_def_map_cplx

394. b0157_maturation2
   b0157_def_map_cplx + 2 H2O -> Def_mono_inact + Map_mono_inact + b0157 [mitochondrion] + for + met-L

395. b0157_fold_spon
   b0157 [mitochondrion] -> YadS_mono

396. b0158_fold_spon
   b0158 [mitochondrion] -> BtuF_mono

397. b0158_maturation1
   Def_mono + Map_mono + b0158 [aa] <-> b0158_def_map_cplx

398. b0159_maturation1
   Def_mono + Map_mono + b0159 [aa] <-> b0159_def_map_cplx

399. b0159_maturation2
   b0159_def_map_cplx + 2 H2O -> Def_mono_inact + Map_mono_inact + b0159 [mitochondrion] + for + met-L

400. b0159_fold_spon
   b0159 [mitochondrion] -> Pfs_mono

401. b0160_maturation1
   Def_mono + Map_mono + b0160 [aa] <-> b0160_def_map_cplx

402. b0160_maturation2
   b0160_def_map_cplx + 2 H2O -> Def_mono_inact + Map_mono_inact + b0160 [mitochondrion] + for + met-L

403. b0160_fold_spon
   b0160 [mitochondrion] -> Dgt_mono

404. b0166_maturation1
   Def_mono + b0166 [aa] <-> b0166_def_cplx

405. b0166_maturation2
   b0166_def_cplx + H2O -> Def_mono_inact + b0166 [mitochondrion] + for

406. b0166_fold_spon
   b0166 [mitochondrion] -> DapD_mono

407. b0167_maturation1
   Def_mono + Map_mono + b0167 [aa] <-> b0167_def_map_cplx

408. b0167_maturation2
   b0167_def_map_cplx + 2 H2O -> Def_mono_inact + Map_mono_inact + b0167 [mitochondrion] + for + met-L

409. b0167_fold_GroEL/ES_1
   GroEL.(7)ADP.cisGroES + 7 ATP C10H12N5O13P3 + b0167 [mitochondrion] + transGroES_hepta -> 7 ADP C10H12N5O10P2 + b0167_m_GroEL.(7)ATP.transGroES + cisGroES_hepta

410. b0167_fold_KJE_1
   DnaJ_dim + DnaK_mono.ATP + b0167 [mitochondrion] <-> b0167_m_DnaKJ_complex

411. b0168_maturation1
   Def_mono + Map_mono + b0168 [aa] <-> b0168_def_map_cplx

412. b0168_maturation2
   b0168_def_map_cplx + 2 H2O -> Def_mono_inact + Map_mono_inact + b0168 [mitochondrion] + for + met-L

413. b0169_maturation1
   Def_mono + b0169 [aa] <-> b0169_def_cplx

414. b0169_maturation2
   b0169_def_cplx + 2 H2O -> Def_mono_inact + b0169 [mitochondrion] + for + met-L